MetaCyc:assimilatory sulfate reduction IV in an organism or community that the file does not name
Subsystem of Model Exported from COBRA Toolbox (emilpaulitz/PCM), a genome-scale metabolic model of an organism or community that the file does not name. It holds 7 reactions and 7 genes.

1. ATP sulfurylase (ATPSL_h_EXP_1), EC 2.7.7.4
   Adenosine 5-triphosphate + H+, proton + Sulfate + 5.67206 prot_G00831 → Diphosphate, Pyrophosphate + Adenosine 5-phosphosulfate  (chloroplast)
   Genes: ATSus_1_3G32120

2. ATP:adenylylsulfate 3'-phosphotransferase (R00509_EXP_1), EC 2.7.1.25
   Adenosine 5-triphosphate + 3 H+, proton + Adenosine 5-phosphosulfate + 0.165483 prot_Q43295 → Adenosine 5-diphosphate + 3'-Phosphoadenylyl sulfate  (chloroplast)
   Genes: At2g14750
   Note: Imported from aragem model, gpr from Uniprot

3. ATP:adenylylsulfate 3'-phosphotransferase (R00509_EXP_2), EC 2.7.1.25
   Adenosine 5-triphosphate + 3 H+, proton + Adenosine 5-phosphosulfate + 0.17765 prot_O49196 → Adenosine 5-diphosphate + 3'-Phosphoadenylyl sulfate  (chloroplast)
   Genes: At4g39940
   Note: Imported from aragem model, gpr from Uniprot

4. ATP:adenylylsulfate 3'-phosphotransferase (R00509_EXP_3), EC 2.7.1.25
   Adenosine 5-triphosphate + 3 H+, proton + Adenosine 5-phosphosulfate + 0.18925 prot_Q84JF0 → Adenosine 5-diphosphate + 3'-Phosphoadenylyl sulfate  (chloroplast)
   Genes: At5g67520
   Note: Imported from aragem model, gpr from Uniprot

5. ATP sulfurylase (ATPSL_h_EXP_2), EC 2.7.7.4
   Adenosine 5-triphosphate + H+, proton + Sulfate + 5.7425 prot_G00973 → Diphosphate, Pyrophosphate + Adenosine 5-phosphosulfate  (chloroplast)
   Genes: ATSus_1_4G21800

6. ATP sulfurylase (ATPSL_h_EXP_3), EC 2.7.7.4
   Adenosine 5-triphosphate + H+, proton + Sulfate + 5.76619 prot_G01261 → Diphosphate, Pyrophosphate + Adenosine 5-phosphosulfate  (chloroplast)
   Genes: ATSus_1_5G42900

7. SO3 reductase (SO3R_h), EC 1.8.7.1
   7 H+, proton + Sulfite + 6 Reduced ferredoxin + 1.84182 prot_G01337 → 3 H2O, water + 6 Oxidized ferredoxin + Hydrosulfide  (chloroplast)
   Genes: ATSus_1_5G13400

Genes: ATSus_1_3G32120, ATSus_1_4G21800, ATSus_1_5G42900, At2g14750, At4g39940, At5g67520, ATSus_1_5G13400